ethylene biosynthesis III (microbes) in an organism or community that the file does not name
Subsystem of L_lactis_NZ9000 (DriesClose/Validation-PaRMMoSaHN), a genome-scale metabolic model of an organism or community that the file does not name. It holds 3 reactions and 2 genes.

1. Fe2+:NAD+ oxidoreductase (rxn00068_c0), EC 1.16.1.7
   NADH + 2 fe3 => H+ + NAD + 2 Fe2+  (cytosol)

2. Superoxide:superoxide oxidoreductase (rxn00206_c0), EC 1.15.1.1
   2 H+ + 2 O2- => O2 + H2O2  (cytosol)
   Genes: KDHFCO_02240

3. L-methionine:2-oxo-acid aminotransferase (rxn14382_c0), EC 2.6.1.88
   L-Methionine + 2-Oxo acid <=> H+ + 4-methylthio 2-oxobutyrate + L-Amino acid  (cytosol)
   Genes: KDHFCO_00365